AGORA 1.03 Parabacteroides distasonis ATCC 8503: Pentose phosphate pathway
Organism: Parabacteroides distasonis ATCC 8503
18 reactions and 20 genes.

reaction | equation | compartment | EC | gene rule | PMID
Deoxyribokinase | ATP + 2-deoxy-D-ribose => 2-deoxy-D-ribose 5-phosphate(2-) + ADP + proton | cytosol | 2.7.1.15 | 435591.18.peg.3729 or 435591.18.peg.3418 or 435591.18.peg.1696 | -
2-Deoxy-D-ribose-5-phosphate acetaldehyde-lyase | 2-deoxy-D-ribose 5-phosphate(2-) <=> acetaldehyde + Glyceraldehyde 3-phosphate | cytosol | - | 435591.18.peg.3004 | -
Transaldolase | Glyceraldehyde 3-phosphate + Sedoheptulose 7-phosphate <=> D-Erythrose 4-phosphate + D-Fructose 6-phosphate | cytosol | 2.2.1.2 | 435591.18.peg.3035 | -
Sedoheptulose 1,7-bisphosphate D-glyceraldehyde-3-phosphate-lyase | Sedoheptulose 1,7-bisphosphate <=> Dihydroxyacetone phosphate + D-Erythrose 4-phosphate | cytosol | 4.1.2, 4.1.2.13 | 435591.18.peg.1976 or 435591.18.peg.1510 | -
Transketolase | D-Erythrose 4-phosphate + D-xylulose 5-phosphate(2-) <=> D-Fructose 6-phosphate + Glyceraldehyde 3-phosphate | cytosol | 2.2.1.1 | 435591.18.peg.1707 | -
Transketolase | alpha-D-Ribose 5-phosphate + D-xylulose 5-phosphate(2-) <=> Glyceraldehyde 3-phosphate + Sedoheptulose 7-phosphate | cytosol | 2.2.1.1 | 435591.18.peg.1707 | -
ATPSedoheptulose 7-phosphate 1-phosphotransferase | ATP + Sedoheptulose 7-phosphate => ADP + proton + Sedoheptulose 1,7-bisphosphate | cytosol | 2.7.1, 2.7.1.11 | 435591.18.peg.2866 or 435591.18.peg.3811 | -
2-dehydro-3-deoxy-phosphogluconate aldolase | 2-Dehydro-3-deoxy-D-gluconate 6-phosphate => Glyceraldehyde 3-phosphate + pyruvate | cytosol | 4.1.2.14, 4.1.2.55 | - | -
D-Glucono-1,5-lactone lactonohydrolase | Gluconolactone + Water <=> D-gluconate + proton | cytosol | - | 435591.18.peg.3401 | -
beta-D-Glucose-6-phosphateNADP+ 1-oxoreductase | beta-D-glucose 6-phosphate + Nicotinamide adenine dinucleotide phosphate <=> 6-phospho-D-glucono-1,5-lactone + proton + Nicotinamide adenine dinucleotide phosphate - reduced | cytosol | 1.1.1.363, 1.1.1.49 | 435591.18.peg.650 | -
Glucose 6-Phosphate Dehydrogenase | D-Glucose 6-phosphate + Nicotinamide adenine dinucleotide phosphate <=> 6-phospho-D-glucono-1,5-lactone + proton + Nicotinamide adenine dinucleotide phosphate - reduced | cytosol | 1.1.1.363, 1.1.1.49 | 435591.18.peg.650 | -
6-Phosphogluconolactonase | 6-phospho-D-glucono-1,5-lactone + Water => 6-Phospho-D-gluconate + proton | cytosol | 3.1.1.31 | 435591.18.peg.651 | -
Phosphogluconate Dehydrogenase | 6-Phospho-D-gluconate + Nicotinamide adenine dinucleotide phosphate => carbon dioxide + Nicotinamide adenine dinucleotide phosphate - reduced + D-ribulose 5-phosphate(2-) | cytosol | 1.1.1.351, 1.1.1.44 | 435591.18.peg.649 | -
Ribulose 5-Phosphate 3-Epimerase | D-ribulose 5-phosphate(2-) <=> D-xylulose 5-phosphate(2-) | cytosol | 5.1.3.1 | 435591.18.peg.1376 or 435591.18.peg.1736 | -
Ribose-5-Phosphate Isomerase | alpha-D-Ribose 5-phosphate <=> D-ribulose 5-phosphate(2-) | cytosol | 5.3.1.6 | 435591.18.peg.1708 or 435591.18.peg.2151 | -
Ribokinase | ATP + D-ribose => ADP + proton + alpha-D-Ribose 5-phosphate | cytosol | 2.7.1.15 | 435591.18.peg.3729 or 435591.18.peg.3418 or 435591.18.peg.1696 | -
Phosphoribosylpyrophosphate Synthetase | ATP + alpha-D-Ribose 5-phosphate <=> AMP + proton + 5-Phospho-alpha-D-ribose 1-diphosphate | cytosol | 2.7.6.1 | 435591.18.peg.3853 | -
Xylulokinase | ATP + D-xylulose => ADP + proton + D-xylulose 5-phosphate(2-) | cytosol | 2.7.1.17 | 435591.18.peg.785 | -